One subsystem of Model Exported from COBRA Toolbox (emilpaulitz/PCM), a genome-scale metabolic model of an organism or community that the file does not name: 3 reactions and 3 genes.

- L-glutamic ⇌ H2O, water + H+, proton + (S)-1-pyrroline-5-carboxylate in the chloroplast. (spontaneous), no gene assigned.
- H2O, water + L-Arginine ⇌ L-Ornithine + Urea in the chloroplast. L-arginine amidinohydrolase (EC 3.5.3.1), encoded by lcl_CM022215.1_prot_KAF7005876.1_573 or lcl_CM022216.1_prot_KAF7013190.1_409. Imported from aragem model, gpr from Uniprot
- alpha-Ketoglutarate, 2-Oxoglutarate + L-Ornithine + H+, proton ⇌ Glutamate + L-glutamic in the chloroplast. L-ornithine:2-oxo-acid aminotransferase (EC 2.6.1.13), encoded by lcl_CM022213.1_prot_KAF6995687.1_3166. Evidence and GPR from Uniprot or BRENDA

Genes: lcl_CM022215.1_prot_KAF7005876.1_573, lcl_CM022216.1_prot_KAF7013190.1_409, lcl_CM022213.1_prot_KAF6995687.1_3166

Subsystem: MetaCyc:L-arginine degradation VI (arginase 2 pathway)